Path2Models BMID000000142740: Tropane, piperidine and pyridine alkaloid biosynthesis
Organism: Bacillus thuringiensis serovar thuringiensis str. IS5056
2 reactions and 3 genes.
The model assigns no subsystems; reactions are grouped by the KEGG pathway of their KEGG reaction, so a group may be only a fragment of its pathway. Arrows are two-way because the pipeline did not curate directions.

reaction | equation | compartment | EC | gene rule | PMID
L-Phenylalanine:2-oxoglutarate aminotransferase | 2-oxoglutarate + L-phenylalanine <=> keto-phenylpyruvate + L-glutamate | intracellular | 2.6.1.1, 2.6.1.24, 2.6.1.42, 2.6.1.5, 2.6.1.57, 2.6.1.58, 2.6.1.60, 2.6.1.7, 2.6.1.9 | H175_ch1463 or H175_ch2992 or H175_ch1490 | -
L-phenylalanine:pyruvate aminotransferase | pyruvate + L-phenylalanine <=> keto-phenylpyruvate + L-alanine zwitterion | intracellular | 2.6.1.58 | H175_ch1463 or H175_ch1490 or H175_ch2992 | -

Genes: H175_ch1463, H175_ch2992, H175_ch1490